One subsystem of Saccharomyces_cerevisiae_(baker's_yeast)_SEED_model (yw595/SEED), a genome-scale metabolic model of Saccharomyces cerevisiae: 4 reactions and 5 genes.
The model file names no subsystems; reactions are grouped by the subsystem or pathway that their identifiers have in BiGG, VMH, KEGG or MetaCyc, so a group may be only a fragment of its pathway.

1. alpha-D-Glucoside glucohydrolase, EC 3.2.1.20
   H2O + Maltose ⇌ 2 D-Glucose  (cytosol)
   Genes: MAL32

2. alpha,alpha-Trehalose glucohydrolase, EC 3.2.1.28
   H2O + TRHL ⇌ 2 D-Glucose  (cytosol)
   Genes: NTH1

3. alpha,alpha-Trehalose glucohydrolase, EC 3.2.1.28
   H2O + TRHL ⇌ 2 D-Glucose  (cytosol)
   Genes: NTH1

4. Trehalose-6-phosphate phosphohydrolase, EC 3.1.3.12
   H2O + Trehalose 6-phosphate → Phosphate + H+ + TRHL  (cytosol)
   Genes: TPS1 and TPS2 and TPS3

Genes: MAL32, TPS1, TPS2, TPS3, NTH1

Subsystem: Starch and sucrose metabolism